blankName (saracardoso/Metabolic_Models): Heme synthesis
Organism: Homo sapiens
4 reactions and 2 genes.

1. Protoporphyrinogen Oxidase, Mitochondrial, EC 1.3.3.4
   3 O2 + 2 protoporphyrinogen IX -> 6 H2O + 2 protoporphyrin  (mitochondria)
   Genes: PPOX
   Evidence: PMID 8771201

2. Ferrochelatase, Mitochondrial, EC 4.99.1.1
   Fe2+ + protoporphyrin -> 2 H+ + heme  (mitochondria)
   Genes: FECH
   Evidence: PMID 7983009 Closed in the default model.

3. Protoporphyrinogen Oxidase (Aerobic)
   1.5 O2 + protoporphyrinogen IX -> 3 H2O + protoporphyrin  (cytosol)
   Evidence: PMID 21749716 Closed in the default model.

4. Ferrochelatase, Cytosol
   Fe2+ + protoporphyrin -> 2 H+ + heme  (cytosol)
   Evidence: PMID 21749716 Closed in the default model.